blankName (QuantitativeBiology/ai-hackathon-humangem): Retinol metabolism
Organism: Homo sapiens
93 reactions and 129 genes.

- NADP+ + retinol => H+ + NADPH + retinal in the endoplasmic reticulum. retinol: NADP+ oxidoreductase (EC 1.1.1.300), encoded by RDH11 or DHRS9 or RDH8 or RDH10 or RDH12 or DHRS3.
- H2O + NAD+ + retinal => 2 H+ + NADH + retinoate in the endoplasmic reticulum. retinal:NAD+ oxidoreductase (EC 1.2.1.36), encoded by ALDH1A2 or ALDH1A1.
- H+ + NADPH + O2 + retinoate => 18-hydroxy-all-trans-retinoate + H2O + NADP+ in the endoplasmic reticulum. MAR06658 (EC 1.14.14.1), encoded by CYP3A43 or CYP2D6 or CYP3A5 or CYP2C18 or CYP2E1 or CYP2J2 or CYP19A1 or CYP1B1 or CYP2C9 or CYP2C8 or CYP1A1 or CYP1A2 or CYP4B1 or CYP2U1 or CYP3A4 or CYP3A7 or CYP2C19 or CYP2S1 or CYP4F11 or CYP4Z1 or CYP4F12 or CYP4X1 or CYP4F8 or CYP2B6 or CYP2F1 or CYP2A13 or CYP2A7 or CYP2A6. PMID 12091498, 10823918.
- 9-cis-retinoate <=> retinoate in the endoplasmic reticulum. MAR06660, no gene assigned. PMID 9647871.
- 13-cis-retinoate <=> retinoate in the endoplasmic reticulum. MAR06662, no gene assigned. PMID 9647871.
- 13-cis-retinal + H2O + NAD+ <=> 2 H+ + NADH + retinoate in the endoplasmic reticulum. MAR06674 (EC 1.2.1.36), encoded by ALDH1A2 or ALDH1A1. PMID 10559215.
- H+ + NADPH + O2 + retinoate => 4-hydroxy-all-trans-retinoate + H2O + NADP+ in the endoplasmic reticulum. MAR06701 (EC 1.14.-.-), encoded by CYP26A1.
- 4-hydroxy-all-trans-retinoate + H+ + NADPH + O2 => 4-oxo-all-trans-retinoate + 2 H2O + NADP+ in the endoplasmic reticulum. MAR06703 (EC 1.14.-.-), encoded by CYP26B1.
- 4-hydroxy-all-trans-retinoate + UDP-glucuronate => H+ + rac-4-hydroxy-4-O-(beta-D-glucuronide)-all-trans-retinoate + UDP in the endoplasmic reticulum. MAR06705 (EC 2.4.1.17), encoded by UGT2B10 or UGT2A3 or UGT2B28 or UGT3A1 or UGT2B4 or UGT1A6 or UGT3A2 or UGT2B7 or UGT2A1 or UGT2B15 or UGT2B17 or UGT2B11 or UGT1A5 or UGT1A9 or UGT1A1 or UGT1A8 or UGT1A10 or UGT1A3 or UGT1A7 or UGT1A4.
- retinoate + UDP-glucuronate => retinoyl-glucuronide + UDP in the endoplasmic reticulum. MAR08713 (EC 2.4.1.17), encoded by UGT1A1 or UGT1A8 or UGT1A10.
- H+ + NADPH + O2 + retinal => 4-OH-retinal + H2O + NADP+ in the endoplasmic reticulum. MAR06649 (EC 1.14.14.1), encoded by CYP1A2. PMID 9647871.
- retinal => 9-cis-retinal in the endoplasmic reticulum. MAR06650, encoded by RBP2 or RBP1. PMID 9647871.
- 9-cis-retinal + H2O + NAD+ <=> 9-cis-retinoate + 2 H+ + NADH in the endoplasmic reticulum. MAR06652 (EC 1.2.1.36), encoded by ALDH1A2 or ALDH1A1. PMID 11007799, 11279029, 10559215.
- 9-cis-retinoate + NADPH + O2 => 4-oxo-9-cis-retinoate + H+ + H2O + NADP+ in the endoplasmic reticulum. MAR06665 (EC 1.14.-.-), encoded by CYP26B1. PMID 12091498, 10823918.
- 4-oxo-9-cis-retinoate + UDP-glucuronate => 4-oxo-9-cis-retinoyl-beta-glucuronide + UDP in the endoplasmic reticulum. MAR06669 (EC 2.4.1.17), encoded by UGT2B10 or UGT2A3 or UGT2B28 or UGT3A1 or UGT2B4 or UGT1A6 or UGT3A2 or UGT2B7 or UGT2A1 or UGT2B15 or UGT2B17 or UGT2B11 or UGT1A5 or UGT1A9 or UGT1A1 or UGT1A8 or UGT1A10 or UGT1A3 or UGT1A7 or UGT1A4. PMID 8295481.
- 9-cis-retinoate + UDP-glucuronate => 9-cis-retinoyl-beta-D-glucuronide + UDP in the endoplasmic reticulum. MAR06667 (EC 2.4.1.17), encoded by UGT2B10 or UGT2A3 or UGT2B28 or UGT3A1 or UGT2B4 or UGT1A6 or UGT3A2 or UGT2B7 or UGT2A1 or UGT2B15 or UGT2B17 or UGT2B11 or UGT1A5 or UGT1A9 or UGT1A1 or UGT1A8 or UGT1A10 or UGT1A3 or UGT1A7 or UGT1A4. PMID 8295481.
- 9-cis-retinal + H+ + NADPH + O2 => 4-OH-9-cis-retinal + H2O + NADP+ in the endoplasmic reticulum. MAR06654 (EC 1.14.14.1), encoded by CYP1A2. PMID 9647871.
- 4-OH-9-cis-retinal + H+ + NADPH + O2 => 4-oxo-9-cis-retinal + 2 H2O + NADP+ in the endoplasmic reticulum. MAR06656 (EC 1.14.14.1), encoded by CYP1A2.
- 13-cis-retinal <=> retinal in the endoplasmic reticulum. MAR06673, no gene assigned. PMID 9647871.
- NAD+ + retinol => H+ + NADH + retinal in the endoplasmic reticulum. retinol:NAD+ oxidoreductase (EC 1.1.1.1, 1.1.1.105), encoded by HSD17B6 or RDH5 or ADHFE1 or SDR16C5 or ADH6 or ADH1A or ADH7 or ADH1B or ADH5 or ADH4 or ADH1C.
- H+ + NADPH + O2 + retinol => 4-hydroxyvitamin A1 + H2O + NADP+ in the endoplasmic reticulum. MAR06642 (EC 1.14.-.-), encoded by CYP26B1. PMID 9581846.
- 9-cis-retinal + H+ + NADH <=> 9-cis-retinol + NAD+ in the cytosol. 9-cis-retinol:NAD+ oxidoreductase (EC 1.1.1.105), encoded by HSD17B6 or RDH5 or RDH16 or RLBP1 or DHRS4 or SDR16C5 or DHRS4L2 or ADH4 or RBP3.
- 9-cis-retinal + H+ + NADPH + O2 => 4-OH-9-cis-retinal + H2O + NADP+ in the cytosol. MAR06653 (EC 1.14.14.1), encoded by CYP1A2. PMID 9647871.
- 4-OH-9-cis-retinal + H+ + NADPH + O2 => 4-oxo-9-cis-retinal + 2 H2O + NADP+ in the cytosol. MAR06655 (EC 1.14.14.1), encoded by CYP1A2.
- 9,13-cis-retinoate <=> 9-cis-retinoate in the cytosol. MAR06663 (EC 5.-.-.-), no gene assigned. PMID 9380738.
- 9-cis-retinoate <=> retinoate in the cytosol. MAR06659, no gene assigned. PMID 9647871.
- H+ + NADPH + O2 + retinoate => 18-hydroxy-all-trans-retinoate + H2O + NADP+ in the cytosol. MAR06657 (EC 1.14.14.1), encoded by CYP3A43 or CYP2D6 or CYP3A5 or CYP2C18 or CYP2E1 or CYP2J2 or CYP19A1 or CYP1B1 or CYP2C9 or CYP2C8 or CYP1A1 or CYP1A2 or CYP4B1 or CYP2U1 or CYP3A4 or CYP3A7 or CYP2C19 or CYP2S1 or CYP4F11 or CYP4Z1 or CYP4F12 or CYP4X1 or CYP4F8 or CYP2B6 or CYP2F1 or CYP2A13 or CYP2A7 or CYP2A6. PMID 12091498, 10823918.
- 13-cis-retinoate <=> retinoate in the cytosol. MAR06661, encoded by GSTM1. PMID 9647871.
- H+ + NADPH + O2 + retinoate => 4-hydroxy-all-trans-retinoate + H2O + NADP+ in the cytosol. MAR06700 (EC 1.14.-.-), encoded by CYP26A1.
- 4-hydroxy-all-trans-retinoate + H+ + NADPH + O2 => 4-oxo-all-trans-retinoate + 2 H2O + NADP+ in the cytosol. MAR06702 (EC 1.14.-.-), encoded by CYP26B1.
- 4-hydroxy-all-trans-retinoate + UDP-glucuronate => H+ + rac-4-hydroxy-4-O-(beta-D-glucuronide)-all-trans-retinoate + UDP in the cytosol. MAR06704 (EC 2.4.1.17), encoded by UGT2B10 or UGT2A3 or UGT2B28 or UGT3A1 or UGT2B4 or UGT1A6 or UGT3A2 or UGT2B7 or UGT2A1 or UGT2B15 or UGT2B17 or UGT2B11 or UGT1A5 or UGT1A9 or UGT1A1 or UGT1A8 or UGT1A10 or UGT1A3 or UGT1A7 or UGT1A4.
- 2 H+ + NADPH + retinoate <=> H2O + NADP+ + retinal in the cytosol. MAR08698, no gene assigned.
- H2O + NAD+ + retinal => 2 H+ + NADH + retinoate in the cytosol. retinal:NAD+ oxidoreductase (EC 1.2.1.36), encoded by ALDH1A2 or ALDH1A1 or ALDH1A3.
- H+ + NADPH + O2 + retinoate => 4-hydroxyretinoic acid + H2O + NADP+ in the cytosol. MAR08700, encoded by CYP2J2 or CYP2C9 or CYP2C8.
- O2 + 2 retinoate => 2 4-oxo-13-cis-retinoate in the cytosol. MAR08703, no gene assigned.
- 13-cis-oxo-retinoate <=> 4-oxo-13-cis-retinoate in the cytosol. MAR08704, no gene assigned.
- ATP + CoA + retinoate => AMP + PPi + retinoyl-CoA in the cytosol. MAR08712, no gene assigned.
- H+ + NADPH + O2 + retinal => 4-OH-retinal + H2O + NADP+ in the cytosol. MAR06648 (EC 1.14.14.1), encoded by CYP1A2. PMID 9647871.
- retinal => 11-cis-retinal in the cytosol. all-trans-Retinal 11-cis-trans-isomerase, encoded by RBP2 or RBP1.
- 11-cis-retinal + H+ + NADH <=> 11-cis-retinol + NAD+ in the cytosol. 11-cis-retinol:NAD+ oxidoreductase (EC 1.1.1.105), encoded by HSD17B6 or RDH5 or RDH16 or RLBP1 or DHRS4 or SDR16C5 or DHRS4L2 or RBP3.
- 11-cis-retinol + PC-LD pool => 1-lysolecithin pool + retinyl-ester in the cytosol. phosphatidylcholine:retinol O-acyltransferase (EC 2.3.1.135, 2.3.1.75), encoded by DGAT2 or RBP2 or RBP1 or LRAT or AWAT2 or DGAT1 or AWAT1.
- H2O + retinyl-ester => H+ + retinol + fatty acid pool in the cytosol. MAR06636 (EC 3.1.1.1, 3.1.1.3), encoded by PNPLA4 or LIPE or PNPLA3 or LIPG or AADAC or DAGLA or RBP4 or CES5A or DAGLB or LIPC or CEL or CES3 or CES2 or PNLIP or PNPLA2 or LIPF or PNLIPRP1 or CES1 or PNLIPRP3 or PNLIPRP2.
- NADP+ + retinol => H+ + NADPH + retinal in the cytosol. retinol: NADP+ oxidoreductase (EC 1.1.1.300), encoded by RDH11 or DHRS9 or RDH8 or RDH10 or RDH12 or DHRS3.
- 13-cis-retinal <=> retinal in the cytosol. MAR06672, no gene assigned. PMID 9647871.
- APE + H+ + H2O <=> PE-LD pool + retinal in the cytosol. MAR06690, no gene assigned.
- A2PE-H2 + H2O <=> APE + H+ + retinal in the cytosol. MAR06691, no gene assigned.
- 9-cis-retinal <=> retinal in the cytosol. MAR08702, no gene assigned.
- NAD+ + retinol => H+ + NADH + retinal in the cytosol. retinol:NAD+ oxidoreductase (EC 1.1.1.1, 1.1.1.105), encoded by HSD17B6 or RDH5 or ADHFE1 or SDR16C5 or ADH6 or ADH1A or ADH7 or ADH1B or ADH5 or ADH4 or ADH1C.
- NADPH + O2 + retinol => 4-oxoretinol + H+ + H2O + NADP+ in the cytosol. MAR06634 (EC 1.14.-.-), encoded by CYP26A1.
- PC-LD pool + retinol => 1-lysolecithin pool + retinyl-ester in the cytosol. phosphatidylcholine:retinol O-acyltransferase (EC 2.3.1.135, 2.3.1.75), encoded by DGAT2 or RBP2 or RBP1 or LRAT or AWAT2 or DGAT1 or AWAT1.
- H2O + retinyl-ester => 11-cis-retinol + H+ + fatty acid pool in the cytosol. all-trans-retinyl ester acylhydrolase, 11-cis-retinol forming (EC 3.1.1.64), encoded by RPE65.
- 11-cis-retinol + palmitoyl-CoA <=> 11-cis-retinyl-palmitate + CoA in the cytosol. Palmitoyl-CoA:retinol O-acyltransferase (EC 2.3.1.75, 2.3.1.76, 2.3.1.135), encoded by DGAT2 or LRAT or AWAT2 or DGAT1 or AWAT1.
- 11-cis-retinal + H+ + NADPH <=> 11-cis-retinol + NADP+ in the cytosol. 11-cis-retinol: NADP+ oxidoreductase (EC 1.1.1.105), encoded by HSD17B6 or RDH5 or RDH16 or RLBP1 or DHRS4 or SDR16C5 or DHRS4L2 or RBP3.
- 11-cis-retinol <=> retinol in the cytosol. all-trans-Retinol 11-cis-trans-isomerase, no gene assigned.
- retinol => anhydroretinol + H2O in the cytosol. MAR06640 (EC 4.2.1.-), encoded by RPP14 or SCARF2. PMID 9581846.
- H+ + NADPH + O2 + retinol => 4-hydroxyvitamin A1 + H2O + NADP+ in the cytosol. MAR06641 (EC 1.14.-.-), encoded by CYP26B1. PMID 9581846.
- retinol => 9-cis-retinol in the cytosol. MAR06643, encoded by RBP2 or RBP1.
- retinol => 13-cis-retinol in the cytosol. MAR06645, encoded by RBP2 or RBP1.
- 13-cis-retinal + H+ + NADH <=> 13-cis-retinol + NAD+ in the cytosol. MAR08710 (EC 1.1.1.315), encoded by RDH5.
- 9-cis-retinoate + NADPH + O2 => 4-oxo-9-cis-retinoate + H+ + H2O + NADP+ in the cytosol. MAR06664 (EC 1.14.-.-), encoded by CYP26B1. PMID 12091498, 10823918.
- 4-oxo-9-cis-retinoate + UDP-glucuronate <=> 4-oxo-9-cis-retinoyl-beta-glucuronide + UDP in the cytosol. MAR06668 (EC 2.4.1.17), encoded by UGT2B10 or UGT2A3 or UGT2B28 or UGT3A1 or UGT2B4 or UGT1A6 or UGT3A2 or UGT2B7 or UGT2A1 or UGT2B15 or UGT2B17 or UGT2B11 or UGT1A5 or UGT1A9 or UGT1A1 or UGT1A8 or UGT1A10 or UGT1A3 or UGT1A7 or UGT1A4. PMID 8295481.
- 4-oxo-9-cis-retinoate + H+ + NADPH <=> 9-cis-4-oxo-13,14-dihydro-retinoate + NADP+ in the cytosol. MAR06670 (EC 1.1.1.-), encoded by HSD17B14 or HSD3B7 or DHRS2 or HTATIP2 or RDH10 or MDH1B or RDH12 or CBR4 or CTBP1 or RDH13 or BDH2 or HSD11B1L or SDR9C7 or SDR16C5 or HSD11B2 or SDR42E2 or SDR42E1 or WWOX or AKR1C1 or ADH5 or AKR1B10 or HSD17B11 or AKR1C4 or HSD17B8 or AKR1B15 or RDH14. PMID 12117568.
- 9-cis-retinoate + UDP-glucuronate => 9-cis-retinoyl-beta-D-glucuronide + UDP in the cytosol. MAR06666 (EC 2.4.1.17), encoded by UGT2B10 or UGT2A3 or UGT2B28 or UGT3A1 or UGT2B4 or UGT1A6 or UGT3A2 or UGT2B7 or UGT2A1 or UGT2B15 or UGT2B17 or UGT2B11 or UGT1A5 or UGT1A9 or UGT1A1 or UGT1A8 or UGT1A10 or UGT1A3 or UGT1A7 or UGT1A4. PMID 8295481.
- 13-cis-retinal + H2O + NAD+ <=> 13-cis-retinoate + 2 H+ + NADH in the cytosol. MAR06675 (EC 1.2.1.36), encoded by ALDH1A2 or ALDH1A1. PMID 10559215, 11007799.
- 13-cis-retinoate + UDP-glucuronate => 13-cis-retinoyl-glucuronide + UDP in the cytosol. MAR06679 (EC 2.4.1.17), encoded by UGT2B10 or UGT2A3 or UGT2B28 or UGT3A1 or UGT2B4 or UGT1A6 or UGT3A2 or UGT2B7 or UGT2A1 or UGT2B15 or UGT2B17 or UGT2B11 or UGT1A5 or UGT1A9 or UGT1A1 or UGT1A8 or UGT1A10 or UGT1A3 or UGT1A7 or UGT1A4. PMID 10702251.
- 13-cis-retinoate + H+ + NADPH + O2 => 4-oxo-13-cis-retinoate + H2O + NADP+ in the cytosol. MAR06681 (EC 1.14.-.-), encoded by CYP26B1. PMID 12091498, 10823918.
- 13-cis-retinoate + H+ + NADPH + O2 => 5,6-epoxy-13-cis-retinoate + H2O + NADP+ in the cytosol. MAR06683 (EC 1.14.-.-), encoded by CYP26B1. PMID 11221542.
- 5,6-epoxy-13-cis-retinoate + UDP-glucuronate => rac-5,6-epoxy-retinoyl-beta-D-glucuronide + UDP in the cytosol. MAR06685 (EC 2.4.1.17), encoded by UGT2B10 or UGT2A3 or UGT2B28 or UGT3A1 or UGT2B4 or UGT1A6 or UGT3A2 or UGT2B7 or UGT2A1 or UGT2B15 or UGT2B17 or UGT2B11 or UGT1A5 or UGT1A9 or UGT1A1 or UGT1A8 or UGT1A10 or UGT1A3 or UGT1A7 or UGT1A4. PMID 10702251.
- 13-cis-retinoate + H+ + NADPH + O2 => 5,8-epoxy-13-cis-retinoate + H2O + NADP+ in the cytosol. MAR06687 (EC 1.14.-.-), encoded by CYP26B1. PMID 11221542.
- 13-cis-retinal + H2O + NADP+ <=> 13-cis-retinoate + 2 H+ + NADPH in the cytosol. MAR08699, no gene assigned.
- 2 13-cis-retinoate + O2 => 2 13-cis-oxo-retinoate in the cytosol. MAR08706, no gene assigned.
- 13-cis-retinal + H2O + NAD+ <=> 13-cis-retinoate + 2 H+ + NADH in the endoplasmic reticulum. MAR06676 (EC 1.2.1.36), encoded by ALDH1A2 or ALDH1A1. PMID 10559215, 11007799.
- 13-cis-retinoate + UDP-glucuronate => 13-cis-retinoyl-beta-D-glucuronide + UDP in the endoplasmic reticulum. MAR06680 (EC 2.4.1.17), encoded by UGT2B10 or UGT2A3 or UGT2B28 or UGT3A1 or UGT2B4 or UGT1A6 or UGT3A2 or UGT2B7 or UGT2A1 or UGT2B15 or UGT2B17 or UGT2B11 or UGT1A5 or UGT1A9 or UGT1A1 or UGT1A8 or UGT1A10 or UGT1A3 or UGT1A7 or UGT1A4. PMID 10702251.
- 13-cis-retinoate + H+ + NADPH + O2 => 4-oxo-13-cis-retinoate + H2O + NADP+ in the endoplasmic reticulum. MAR06682 (EC 1.14.-.-), encoded by CYP26B1. PMID 12091498, 10823918.
- 13-cis-retinoate + H+ + NADPH + O2 => 5,6-epoxy-13-cis-retinoate + H2O + NADP+ in the endoplasmic reticulum. MAR06684 (EC 1.14.-.-), encoded by CYP26B1. PMID 11221542.
- 5,6-epoxy-13-cis-retinoate + UDP-glucuronate => rac-5,6-epoxy-retinoyl-beta-D-glucuronide + UDP in the endoplasmic reticulum. MAR06686 (EC 2.4.1.17), encoded by UGT2B10 or UGT2A3 or UGT2B28 or UGT3A1 or UGT2B4 or UGT1A6 or UGT3A2 or UGT2B7 or UGT2A1 or UGT2B15 or UGT2B17 or UGT2B11 or UGT1A5 or UGT1A9 or UGT1A1 or UGT1A8 or UGT1A10 or UGT1A3 or UGT1A7 or UGT1A4. PMID 10702251.
- 13-cis-retinoate + UDP-glucuronate => 13-cis-retinoyl-glucuronide + UDP in the endoplasmic reticulum. MAR08717 (EC 2.4.1.17), encoded by UGT1A1 or UGT1A8 or UGT1A10.
- 13-cis-retinal + H+ + NADPH + O2 => 4-OH-13-cis-retinal + H2O + NADP+ in the cytosol. MAR06677 (EC 1.14.-.-), encoded by CYP26A1. PMID 9647871.
- 13-cis-retinal + H+ + NADPH + O2 => 4-OH-13-cis-retinal + H2O + NADP+ in the endoplasmic reticulum. MAR06678 (EC 1.14.-.-), encoded by CYP26A1. PMID 9647871.
- A2PE-H2 + FAD <=> A2PE + FADH2 in the cytosol. MAR06692, no gene assigned.
- A2PE + H2O <=> H+ + N-retinylidene-N-retinylethanolamine + phosphatidate-LD-PE pool in the cytosol. MAR06693, no gene assigned.
- N-retinylidene-N-retinylethanolamine <=> iso-A2E(13-cis) in the cytosol. MAR06694, no gene assigned. PMID 10852960, 11756445, 11756445.
- N-retinylidene-N-retinylethanolamine <=> iso-A2E(11-cis) in the cytosol. MAR06695, no gene assigned. PMID 11756445, 10852960.
- N-retinylidene-N-retinylethanolamine <=> iso-A2E(9-cis) in the cytosol. MAR06697, no gene assigned. PMID 10852960, 11756445.
- N-retinylidene-N-retinylethanolamine <=> iso-A2E(9,13-di-cis) in the cytosol. MAR06699, no gene assigned. PMID 11756445, 10852960, 11756445.
- beta-carotene + O2 => 2 retinal in the cytosol. beta-carotene:oxygen 15,15'-oxidoreductase (bond-cleaving) (EC 3.1.6.14), encoded by BCO1.
- NAD+ + retinol => H+ + retinal + NADH in the nucleus. MAR20001 (EC 1.1.1.105), encoded by ADH4.
- H2O + NAD+ + retinal => 2 H+ + retinoate + NADH in the nucleus. MAR20011 (EC 1.2.1.36), encoded by ALDH1A3.
- NAD+ + 9-cis-retinol => H+ + NADH + 9-cis-retinal in the nucleus. MAR20003 (EC 1.1.1.315), encoded by ADH4.
- NAD+ + 10-HETE => H+ + NADH + 20-oxo-(5Z,8Z,11Z,14Z)-eicosatetraenoate in the nucleus. MAR20007, encoded by ADH4.
- H2O + NAD+ + 20-oxo-(5Z,8Z,11Z,14Z)-eicosatetraenoate => 2 H+ + NADH + (5Z,8Z,11Z,14Z)-eicosatetraenedioate in the nucleus. MAR20005, encoded by ADH4.
- 10-HETE + NAD+ => H+ + NADH + 20-oxo-(5Z,8Z,11Z,14Z)-eicosatetraenoate in the cytosol. MAR20008, encoded by ADH4 or ADH5.
- H2O + NAD+ + 20-oxo-(5Z,8Z,11Z,14Z)-eicosatetraenoate => 2 H+ + NADH + (5Z,8Z,11Z,14Z)-eicosatetraenedioate in the cytosol. MAR20006, encoded by ADH4 or ADH5.

Genes: RDH11, DHRS9, RDH8, RDH10, RDH12, DHRS3, HSD17B6, RDH5, ADHFE1, SDR16C5, ADH6, ADH1A, ADH7, ADH1B, ADH5, ADH4, ADH1C, CYP26A1, DGAT2, RBP2, RBP1, LRAT, AWAT2, DGAT1, AWAT1, PNPLA4, LIPE, PNPLA3, LIPG, AADAC, DAGLA, RBP4, CES5A, DAGLB, LIPC, CEL, CES3, CES2, PNLIP, PNPLA2, LIPF, PNLIPRP1, CES1, PNLIPRP3, PNLIPRP2, RPE65, RDH16, RLBP1, DHRS4, DHRS4L2, RBP3, RPP14, SCARF2, CYP26B1, ALDH1A2, ALDH1A1, ALDH1A3, CYP1A2, CYP3A43, CYP2D6, CYP3A5, CYP2C18, CYP2E1, CYP2J2, CYP19A1, CYP1B1, CYP2C9, CYP2C8, CYP1A1, CYP4B1, CYP2U1, CYP3A4, CYP3A7, CYP2C19, CYP2S1, CYP4F11, CYP4Z1, CYP4F12, CYP4X1, CYP4F8, CYP2B6, CYP2F1, CYP2A13, CYP2A7, CYP2A6, GSTM1, UGT2B10, UGT2A3, UGT2B28, UGT3A1, UGT2B4, UGT1A6, UGT3A2, UGT2B7, UGT2A1, UGT2B15, UGT2B17, UGT2B11, UGT1A5, UGT1A9, UGT1A1, UGT1A8, UGT1A10, UGT1A3, UGT1A7, UGT1A4, HSD17B14, HSD3B7, DHRS2, HTATIP2, MDH1B, CBR4, CTBP1, RDH13, BDH2, HSD11B1L, SDR9C7, HSD11B2, SDR42E2, SDR42E1, WWOX, AKR1C1, AKR1B10, HSD17B11, AKR1C4, HSD17B8, AKR1B15, RDH14, BCO1